# Metabolic pathways - Amycolatopsis keratiniphila (part 1 of 9)
KEGG pathway aoi01100
Organism: Amycolatopsis keratiniphila (Prokaryotes > Bacteria > Actinomycetota > Amycolatopsis)
Genes are placed on KEGG's reference pathway by orthology. The organism may not use every step.
Class: Pathway map

beta-Oxidation (module M00087, complete in this genome)
1) Palmitoyl-CoA <=> trans-Hexadec-2-enoyl-CoA. Palmitoyl-CoA + FAD <=> trans-Hexadec-2-enoyl-CoA + FADH2 (R01279, EC 1.3.3.6, 1.3.8.7, 1.3.8.8). Catalysed by acyl-CoA oxidase: AORI_6907; acyl-CoA dehydrogenase: acd (AORI_1635), acd (AORI_2862), acd (AORI_2887), acd (AORI_6731), acd (AORI_7154), acd (AORI_7175); long-chain-acyl-CoA dehydrogenase: acd (AORI_2441).
2) trans-Hexadec-2-enoyl-CoA <=> (S)-3-Hydroxyhexadecanoyl-CoA. (S)-3-Hydroxyhexadecanoyl-CoA <=> trans-Hexadec-2-enoyl-CoA + H2O (R04738, EC 4.2.1.17). Catalysed by enoyl-CoA hydratase: paaG (AORI_0548), paaG (AORI_6319); 3-hydroxyacyl-CoA dehydrogenase / enoyl-CoA hydratase / 3-hydroxybutyryl-CoA epimerase: fadJ (AORI_6726).
3) (S)-3-Hydroxyhexadecanoyl-CoA <=> 3-Oxopalmitoyl-CoA. (S)-3-Hydroxyhexadecanoyl-CoA + NAD+ <=> 3-Oxopalmitoyl-CoA + NADH + H+ (R04737, EC 1.1.1.35). Catalysed by 3-hydroxyacyl-CoA dehydrogenase / enoyl-CoA hydratase / 3-hydroxybutyryl-CoA epimerase: fadJ.
4) 3-Oxopalmitoyl-CoA <=> Tetradecanoyl-CoA + Acetyl-CoA. Tetradecanoyl-CoA + Acetyl-CoA <=> CoA + 3-Oxopalmitoyl-CoA (R03991, EC 2.3.1.16). Catalysed by acetyl-CoA acyltransferase: atoB (AORI_2503), atoB (AORI_2527), ltp1 (AORI_1284), fadA (AORI_2618), fadA (AORI_3879).
5) Tetradecanoyl-CoA <=> trans-Tetradec-2-enoyl-CoA. Tetradecanoyl-CoA + FAD <=> trans-Tetradec-2-enoyl-CoA + FADH2 (R03990, EC 1.3.3.6, 1.3.8.7, 1.3.8.8). Catalysed by acyl-CoA oxidase: AORI_6907; acyl-CoA dehydrogenase: acd; long-chain-acyl-CoA dehydrogenase: acd.
6) trans-Tetradec-2-enoyl-CoA <=> (S)-3-Hydroxytetradecanoyl-CoA. (S)-3-Hydroxytetradecanoyl-CoA <=> trans-Tetradec-2-enoyl-CoA + H2O (R04740, EC 4.2.1.17). Catalysed by enoyl-CoA hydratase: paaG; 3-hydroxyacyl-CoA dehydrogenase / enoyl-CoA hydratase / 3-hydroxybutyryl-CoA epimerase: fadJ.
7) (S)-3-Hydroxytetradecanoyl-CoA <=> 3-Oxotetradecanoyl-CoA. (S)-3-Hydroxytetradecanoyl-CoA + NAD+ <=> 3-Oxotetradecanoyl-CoA + NADH (R04739, EC 1.1.1.35). Catalysed by 3-hydroxyacyl-CoA dehydrogenase / enoyl-CoA hydratase / 3-hydroxybutyryl-CoA epimerase: fadJ.
8) 3-Oxotetradecanoyl-CoA <=> Lauroyl-CoA + Acetyl-CoA. Lauroyl-CoA + Acetyl-CoA <=> CoA + 3-Oxotetradecanoyl-CoA (R03858, EC 2.3.1.16). Catalysed by acetyl-CoA acyltransferase: atoB, ltp1, fadA.
9) Lauroyl-CoA <=> 2-trans-Dodecenoyl-CoA. Lauroyl-CoA + FAD <=> 2-trans-Dodecenoyl-CoA + FADH2 (R03857, EC 1.3.3.6, 1.3.8.7, 1.3.8.8). Catalysed by acyl-CoA oxidase: AORI_6907; acyl-CoA dehydrogenase: acd; long-chain-acyl-CoA dehydrogenase: acd.
10) 2-trans-Dodecenoyl-CoA <=> (S)-3-Hydroxydodecanoyl-CoA. (S)-3-Hydroxydodecanoyl-CoA <=> 2-trans-Dodecenoyl-CoA + H2O (R04170, EC 4.2.1.17). Catalysed by enoyl-CoA hydratase: paaG; 3-hydroxyacyl-CoA dehydrogenase / enoyl-CoA hydratase / 3-hydroxybutyryl-CoA epimerase: fadJ.
11) (S)-3-Hydroxydodecanoyl-CoA <=> 3-Oxododecanoyl-CoA. (S)-3-Hydroxydodecanoyl-CoA + NAD+ <=> 3-Oxododecanoyl-CoA + NADH + H+ (R04741, EC 1.1.1.35). Catalysed by 3-hydroxyacyl-CoA dehydrogenase / enoyl-CoA hydratase / 3-hydroxybutyryl-CoA epimerase: fadJ.
12) 3-Oxododecanoyl-CoA <=> Decanoyl-CoA + Acetyl-CoA. Decanoyl-CoA + Acetyl-CoA <=> CoA + 3-Oxododecanoyl-CoA (R04742, EC 2.3.1.16). Catalysed by acetyl-CoA acyltransferase: atoB, ltp1, fadA.
13) Decanoyl-CoA <=> trans-Dec-2-enoyl-CoA. Decanoyl-CoA + FAD <=> trans-Dec-2-enoyl-CoA + FADH2 (R04754, EC 1.3.3.6, 1.3.8.7, 1.3.8.8). Catalysed by acyl-CoA oxidase: AORI_6907; acyl-CoA dehydrogenase: acd; long-chain-acyl-CoA dehydrogenase: acd.
14) trans-Dec-2-enoyl-CoA <=> (S)-Hydroxydecanoyl-CoA. (S)-Hydroxydecanoyl-CoA <=> trans-Dec-2-enoyl-CoA + H2O (R04744, EC 4.2.1.17). Catalysed by enoyl-CoA hydratase: paaG; 3-hydroxyacyl-CoA dehydrogenase / enoyl-CoA hydratase / 3-hydroxybutyryl-CoA epimerase: fadJ.
15) (S)-Hydroxydecanoyl-CoA <=> 3-Oxodecanoyl-CoA. Reaction R04743. No gene is listed for this step.
16) 3-Oxodecanoyl-CoA <=> Octanoyl-CoA + Acetyl-CoA. Octanoyl-CoA + Acetyl-CoA <=> CoA + 3-Oxodecanoyl-CoA (R03778, EC 2.3.1.16). Catalysed by acetyl-CoA acyltransferase: atoB, ltp1, fadA.
17) Octanoyl-CoA <=> trans-Oct-2-enoyl-CoA. Octanoyl-CoA + FAD <=> trans-Oct-2-enoyl-CoA + FADH2 (R03777, EC 1.3.3.6, 1.3.8.7, 1.3.8.8). Catalysed by acyl-CoA oxidase: AORI_6907; acyl-CoA dehydrogenase: acd; long-chain-acyl-CoA dehydrogenase: acd.
18) trans-Oct-2-enoyl-CoA <=> (S)-3-Hydroxyoctanoyl-CoA. (S)-3-Hydroxyoctanoyl-CoA <=> trans-Oct-2-enoyl-CoA + H2O (R04746, EC 4.2.1.17). Catalysed by enoyl-CoA hydratase: paaG; 3-hydroxyacyl-CoA dehydrogenase / enoyl-CoA hydratase / 3-hydroxybutyryl-CoA epimerase: fadJ.
19) (S)-3-Hydroxyoctanoyl-CoA <=> 3-Oxooctanoyl-CoA. (S)-3-Hydroxyoctanoyl-CoA + NAD+ <=> 3-Oxooctanoyl-CoA + NADH + H+ (R04745, EC 1.1.1.35). Catalysed by 3-hydroxyacyl-CoA dehydrogenase / enoyl-CoA hydratase / 3-hydroxybutyryl-CoA epimerase: fadJ.
20) 3-Oxooctanoyl-CoA <=> Hexanoyl-CoA + Acetyl-CoA. Hexanoyl-CoA + Acetyl-CoA <=> CoA + 3-Oxooctanoyl-CoA (R04747, EC 2.3.1.16). Catalysed by acetyl-CoA acyltransferase: atoB, ltp1, fadA.
21) Hexanoyl-CoA <=> trans-Hex-2-enoyl-CoA. Hexanoyl-CoA + FAD <=> trans-Hex-2-enoyl-CoA + FADH2 (R04751, EC 1.3.3.6, 1.3.8.7, 1.3.8.8). Catalysed by acyl-CoA oxidase: AORI_6907; acyl-CoA dehydrogenase: acd; long-chain-acyl-CoA dehydrogenase: acd.
22) trans-Hex-2-enoyl-CoA <=> (S)-Hydroxyhexanoyl-CoA. (S)-Hydroxyhexanoyl-CoA <=> trans-Hex-2-enoyl-CoA + H2O (R04749, EC 4.2.1.17). Catalysed by enoyl-CoA hydratase: paaG; 3-hydroxyacyl-CoA dehydrogenase / enoyl-CoA hydratase / 3-hydroxybutyryl-CoA epimerase: fadJ.
23) (S)-Hydroxyhexanoyl-CoA <=> 3-Oxohexanoyl-CoA. (S)-Hydroxyhexanoyl-CoA + NAD+ <=> 3-Oxohexanoyl-CoA + NADH + H+ (R04748, EC 1.1.1.35). Catalysed by 3-hydroxyacyl-CoA dehydrogenase / enoyl-CoA hydratase / 3-hydroxybutyryl-CoA epimerase: fadJ.
24) 3-Oxohexanoyl-CoA <=> Butanoyl-CoA + Acetyl-CoA. Acetyl-CoA + Butanoyl-CoA <=> CoA + 3-Oxohexanoyl-CoA (R01177, EC 2.3.1.16, 2.3.1.9). Catalysed by acetyl-CoA C-acetyltransferase: atoB, atoB (AORI_2531), atoB (AORI_6354), atoB (AORI_6613), atoB (AORI_6727), atoB (AORI_6933), atoB (AORI_7976); acetyl-CoA acyltransferase: atoB, ltp1, fadA.
25) Butanoyl-CoA <=> Crotonoyl-CoA. Butanoyl-CoA + FAD <=> FADH2 + Crotonoyl-CoA (R01175, EC 1.3.3.6, 1.3.8.7). Catalysed by acyl-CoA oxidase: AORI_6907; acyl-CoA dehydrogenase: acd.
26) Crotonoyl-CoA <=> (S)-3-Hydroxybutanoyl-CoA. (S)-3-Hydroxybutanoyl-CoA <=> Crotonoyl-CoA + H2O (R03026, EC 4.2.1.17). Catalysed by enoyl-CoA hydratase: paaG; 3-hydroxyacyl-CoA dehydrogenase / enoyl-CoA hydratase / 3-hydroxybutyryl-CoA epimerase: fadJ.
27) (S)-3-Hydroxybutanoyl-CoA <=> Acetoacetyl-CoA. (S)-3-Hydroxybutanoyl-CoA + NAD+ <=> Acetoacetyl-CoA + NADH + H+ (R01975, EC 1.1.1.35). Catalysed by 3-hydroxyacyl-CoA dehydrogenase / enoyl-CoA hydratase / 3-hydroxybutyryl-CoA epimerase: fadJ.
28) Acetoacetyl-CoA <=> Acetyl-CoA. 2 Acetyl-CoA <=> CoA + Acetoacetyl-CoA (R00238, EC 2.3.1.16, 2.3.1.9). Catalysed by acetyl-CoA C-acetyltransferase: atoB; acetyl-CoA acyltransferase: atoB, ltp1, fadA.

Citrate cycle (TCA cycle, Krebs cycle) (module M00009, complete in this genome)
1) Acetyl-CoA + Oxaloacetate <=> Citrate. Citrate + CoA <=> Acetyl-CoA + H2O + Oxaloacetate (R00351, EC 2.3.3.1). Catalysed by citrate synthase: gltA (AORI_7199), gltA (AORI_7233).
2) Citrate <=> Isocitrate. Citrate <=> cis-Aconitate + H2O (R01325, EC 4.2.1.3). Catalysed by aconitate hydratase: acnA (AORI_3764). Then: Isocitrate <=> cis-Aconitate + H2O (R01900, EC 4.2.1.3). Catalysed by aconitate hydratase: acnA. Alternatively: Citrate <=> Isocitrate (R01324, EC 4.2.1.3). Catalysed by aconitate hydratase: acnA.
3) Isocitrate <=> 2-Oxoglutarate. Isocitrate + NADP+ <=> Oxalosuccinate + NADPH + H+ (R01899, EC 1.1.1.42). Catalysed by isocitrate dehydrogenase: icd (AORI_0837). Then: Oxalosuccinate <=> 2-Oxoglutarate + CO2 (R00268, EC 1.1.1.42). Catalysed by isocitrate dehydrogenase: icd. Alternatively: Isocitrate + NADP+ <=> 2-Oxoglutarate + CO2 + NADPH + H+ (R00267, EC 1.1.1.42). Catalysed by isocitrate dehydrogenase: icd.
4) 2-Oxoglutarate + Enzyme N6-(lipoyl)lysine => [Dihydrolipoyllysine-residue succinyltransferase] S-succinyldihydrolipoyllysine. 2-Oxoglutarate + Thiamin diphosphate <=> 3-Carboxy-1-hydroxypropyl-ThPP + CO2 (R00621, EC 1.2.4.2). Catalysed by multifunctional 2-oxoglutarate metabolism enzyme: kgd (AORI_6764). Then: 3-Carboxy-1-hydroxypropyl-ThPP + Enzyme N6-(lipoyl)lysine <=> [Dihydrolipoyllysine-residue succinyltransferase] S-succinyldihydrolipoyllysine + Thiamin diphosphate (R03316, EC 1.2.4.2). Catalysed by multifunctional 2-oxoglutarate metabolism enzyme: kgd. Alternatively: 2-Oxoglutarate + Enzyme N6-(lipoyl)lysine <=> [Dihydrolipoyllysine-residue succinyltransferase] S-succinyldihydrolipoyllysine + CO2 (R01700, EC 1.2.4.2). Catalysed by multifunctional 2-oxoglutarate metabolism enzyme: kgd.
5) [Dihydrolipoyllysine-residue succinyltransferase] S-succinyldihydrolipoyllysine => Succinyl-CoA + Enzyme N6-(dihydrolipoyl)lysine. Succinyl-CoA + Enzyme N6-(dihydrolipoyl)lysine <=> CoA + [Dihydrolipoyllysine-residue succinyltransferase] S-succinyldihydrolipoyllysine (R02570, EC 2.3.1.61). Catalysed by multifunctional 2-oxoglutarate metabolism enzyme: kgd.
6) Enzyme N6-(dihydrolipoyl)lysine <=> Enzyme N6-(lipoyl)lysine. Enzyme N6-(dihydrolipoyl)lysine + NAD+ <=> Enzyme N6-(lipoyl)lysine + NADH + H+ (R07618, EC 1.8.1.4). Catalysed by dihydrolipoyl dehydrogenase: pdhD (AORI_1783), pdhD (AORI_5758).
Alternative to steps 4-5: 2-Oxoglutarate <=> Succinyl-CoA. 2 Reduced ferredoxin + Succinyl-CoA + CO2 + 2 H+ <=> 2 Oxidized ferredoxin + 2-Oxoglutarate + CoA (R01197, EC 1.2.7.11, 1.2.7.3). Catalysed by 2-oxoglutarate/2-oxoacid ferredoxin oxidoreductase subunit alpha: korA (AORI_0547); 2-oxoglutarate/2-oxoacid ferredoxin oxidoreductase subunit beta: korB (AORI_0546).
7) Succinyl-CoA <=> Succinate. ATP + Succinate + CoA <=> ADP + Orthophosphate + Succinyl-CoA (R00405, EC 6.2.1.5). Catalysed by succinyl-CoA synthetase alpha subunit: sucD (AORI_0796); succinyl-CoA synthetase beta subunit: sucC (AORI_0795).
8) Succinate <=> Fumarate. Quinone + Succinate <=> Hydroquinone + Fumarate (R02164, EC 1.3.5.1). Catalysed by succinate dehydrogenase flavoprotein subunit: sdhA (AORI_0857), sdhA (AORI_2338); succinate dehydrogenase iron-sulfur subunit: sdhB (AORI_0856), sdhB (AORI_2339); succinate dehydrogenase cytochrome b subunit: sdhC (AORI_0859); succinate dehydrogenase membrane anchor subunit: sdhD (AORI_0858).
9) Fumarate <=> (S)-Malate. (S)-Malate <=> Fumarate + H2O (R01082, EC 4.2.1.2). Catalysed by fumarate hydratase, class I: fumA (AORI_2548); fumarate hydratase, class II: fumC (AORI_6884).
10) (S)-Malate <=> Oxaloacetate. (S)-Malate + NAD+ <=> Oxaloacetate + NADH + H+ (R00342, EC 1.1.1.37). Catalysed by malate dehydrogenase: mdh (AORI_4095).

Pentose phosphate pathway (Pentose phosphate cycle) (module M00004, complete in this genome)
1) beta-D-Glucose 6-phosphate <=> D-Glucono-1,5-lactone 6-phosphate. beta-D-Glucose 6-phosphate + NADP+ <=> D-Glucono-1,5-lactone 6-phosphate + NADPH + H+ (R02736, EC 1.1.1.363, 1.1.1.49). Catalysed by glucose-6-phosphate 1-dehydrogenase: zwf (AORI_2793). Alternatively: beta-D-Glucose 6-phosphate + NAD+ <=> D-Glucono-1,5-lactone 6-phosphate + NADH + H+ (R10907, EC 1.1.1.363). Catalysed by glucose-6-phosphate 1-dehydrogenase: zwf.
2) D-Glucono-1,5-lactone 6-phosphate <=> 6-Phospho-D-gluconate. D-Glucono-1,5-lactone 6-phosphate + H2O <=> 6-Phospho-D-gluconate (R02035, EC 3.1.1.31). Catalysed by 6-phosphogluconolactonase: devB (AORI_2791); 6-phosphogluconolactonase: pgl (AORI_3662), AORI_5081.
3) 6-Phospho-D-gluconate <=> D-Ribulose 5-phosphate. 6-Phospho-D-gluconate + NADP+ <=> D-Ribulose 5-phosphate + CO2 + NADPH + H+ (R01528, EC 1.1.1.44). Catalysed by 6-phosphogluconate dehydrogenase: gnd (AORI_0003), gnd (AORI_0412). Alternatively: 6-Phospho-D-gluconate + NAD+ <=> D-Ribulose 5-phosphate + CO2 + NADH + H+ (R10221, EC 1.1.1.343). Catalysed by 6-phosphogluconate dehydrogenase: gnd.
4) D-Ribulose 5-phosphate <=> D-Xylulose 5-phosphate (R01529, EC 5.1.3.1). Catalysed by ribulose-phosphate 3-epimerase: rpe (AORI_2761).
5) From the product of step 3: D-Ribulose 5-phosphate <=> D-Ribose 5-phosphate. D-Ribose 5-phosphate <=> D-Ribulose 5-phosphate (R01056, EC 5.3.1.6). Catalysed by ribose 5-phosphate isomerase B: rpiB (AORI_1928), rpiB (AORI_6417), rpiB (AORI_7455).
6) D-Ribose 5-phosphate + D-Xylulose 5-phosphate <=> Sedoheptulose 7-phosphate + D-Glyceraldehyde 3-phosphate. Sedoheptulose 7-phosphate + D-Glyceraldehyde 3-phosphate <=> D-Ribose 5-phosphate + D-Xylulose 5-phosphate (R01641, EC 2.2.1.1). Catalysed by transketolase: tktA (AORI_2796), tktA (AORI_5659), tktA (AORI_5660).
7) Sedoheptulose 7-phosphate + D-Glyceraldehyde 3-phosphate <=> D-Erythrose 4-phosphate + D-Fructose 6-phosphate (R08575, EC 2.2.1.2). Catalysed by transaldolase: talA (AORI_2795).
8) D-Erythrose 4-phosphate + D-Xylulose 5-phosphate <=> D-Fructose 6-phosphate + D-Glyceraldehyde 3-phosphate. D-Fructose 6-phosphate + D-Glyceraldehyde 3-phosphate <=> D-Erythrose 4-phosphate + D-Xylulose 5-phosphate (R01067, EC 2.2.1.1). Catalysed by transketolase: tktA.
9) D-Fructose 6-phosphate <=> alpha-D-Glucose 6-phosphate. alpha-D-Glucose 6-phosphate <=> D-Fructose 6-phosphate (R13199, EC 5.3.1.9). Catalysed by glucose-6-phosphate isomerase: pgi (AORI_2794).
10) alpha-D-Glucose 6-phosphate <=> beta-D-Glucose 6-phosphate (R02739, EC 5.3.1.9). Catalysed by glucose-6-phosphate isomerase: pgi.

Valine/isoleucine biosynthesis, pyruvate => valine / 2-oxobutanoate => isoleucine (module M00019, complete in this genome)
1) Pyruvate <=> (S)-2-Acetolactate. (S)-2-Acetolactate + CO2 <=> 2 Pyruvate (R00226, EC 2.2.1.6). Catalysed by acetolactate synthase I/II/III large subunit: ilvB (AORI_0384), ilvB (AORI_2608), ilvB (AORI_6238), ilvB (AORI_6690), ilvB (AORI_6717); acetolactate synthase I/III small subunit: ilvH (AORI_6237).
2) (S)-2-Acetolactate <=> 3-Hydroxy-3-methyl-2-oxobutanoic acid (R05071, EC 1.1.1.86). Catalysed by ketol-acid reductoisomerase: ilvC (AORI_6236).
3) 3-Hydroxy-3-methyl-2-oxobutanoic acid => (R)-2,3-Dihydroxy-3-methylbutanoate. (R)-2,3-Dihydroxy-3-methylbutanoate + NADP+ <=> 3-Hydroxy-3-methyl-2-oxobutanoic acid + NADPH + H+ (R04440, EC 1.1.1.86). Catalysed by ketol-acid reductoisomerase: ilvC.
Alternative to steps 2-3: (S)-2-Acetolactate => (R)-2,3-Dihydroxy-3-methylbutanoate. (R)-2,3-Dihydroxy-3-methylbutanoate + NADP+ <=> (S)-2-Acetolactate + NADPH + H+ (R04439, EC 1.1.1.86). Catalysed by ketol-acid reductoisomerase: ilvC.
4) (R)-2,3-Dihydroxy-3-methylbutanoate <=> 3-Methyl-2-oxobutanoic acid. (R)-2,3-Dihydroxy-3-methylbutanoate <=> 3-Methyl-2-oxobutanoic acid + H2O (R04441, EC 4.2.1.9). Catalysed by dihydroxy-acid dehydratase: ilvD (AORI_3599), ilvD (AORI_6240).
5) 3-Methyl-2-oxobutanoic acid <=> L-Valine. L-Valine + 2-Oxoglutarate <=> 3-Methyl-2-oxobutanoic acid + L-Glutamate (R01214, EC 2.6.1.42). Catalysed by branched-chain amino acid aminotransferase: ilvE (AORI_5751).
6) New starting compound: 2-Oxobutanoate <=> (S)-2-Aceto-2-hydroxybutanoate. Pyruvate + 2-Oxobutanoate <=> (S)-2-Aceto-2-hydroxybutanoate + CO2 (R08648, EC 2.2.1.6). Catalysed by acetolactate synthase I/II/III large subunit: ilvB; acetolactate synthase I/III small subunit: ilvH.
7) (S)-2-Aceto-2-hydroxybutanoate <=> (R)-3-Hydroxy-3-methyl-2-oxopentanoate (R05069, EC 1.1.1.86). Catalysed by ketol-acid reductoisomerase: ilvC.
8) (R)-3-Hydroxy-3-methyl-2-oxopentanoate => (R)-2,3-Dihydroxy-3-methylpentanoate. (R)-2,3-Dihydroxy-3-methylpentanoate + NADP+ <=> (R)-3-Hydroxy-3-methyl-2-oxopentanoate + NADPH + H+ (R05068, EC 1.1.1.86). Catalysed by ketol-acid reductoisomerase: ilvC.
9) (R)-2,3-Dihydroxy-3-methylpentanoate <=> (S)-3-Methyl-2-oxopentanoic acid. (R)-2,3-Dihydroxy-3-methylpentanoate <=> (S)-3-Methyl-2-oxopentanoic acid + H2O (R05070, EC 4.2.1.9). Catalysed by dihydroxy-acid dehydratase: ilvD.
10) (S)-3-Methyl-2-oxopentanoic acid <=> L-Isoleucine. L-Isoleucine + 2-Oxoglutarate <=> (S)-3-Methyl-2-oxopentanoic acid + L-Glutamate (R02199, EC 2.6.1.42). Catalysed by branched-chain amino acid aminotransferase: ilvE.

De novo purine biosynthesis, PRPP + glutamine => IMP (module M00048, complete in this genome)
1) 5-Phospho-alpha-D-ribose 1-diphosphate + L-Glutamine <=> 5-Phosphoribosylamine. 5-Phosphoribosylamine + Diphosphate + L-Glutamate <=> L-Glutamine + 5-Phospho-alpha-D-ribose 1-diphosphate + H2O (R01072, EC 2.4.2.14). Catalysed by amidophosphoribosyltransferase: purF (AORI_7777).
2) 5-Phosphoribosylamine <=> 5'-Phosphoribosylglycinamide. ATP + 5-Phosphoribosylamine + Glycine <=> ADP + Orthophosphate + 5'-Phosphoribosylglycinamide (R04144, EC 6.3.4.13). Catalysed by phosphoribosylamine---glycine ligase: purD (AORI_7826).
3) 5'-Phosphoribosylglycinamide <=> 5'-Phosphoribosyl-N-formylglycinamide. 10-Formyltetrahydrofolate + 5'-Phosphoribosylglycinamide <=> Tetrahydrofolate + 5'-Phosphoribosyl-N-formylglycinamide (R04325, EC 2.1.2.2). Catalysed by phosphoribosylglycinamide formyltransferase 1: purN (AORI_0799).
4) 5'-Phosphoribosyl-N-formylglycinamide <=> 2-(Formamido)-N1-(5'-phosphoribosyl)acetamidine. ATP + 5'-Phosphoribosyl-N-formylglycinamide + L-Glutamine + H2O <=> ADP + Orthophosphate + 2-(Formamido)-N1-(5'-phosphoribosyl)acetamidine + L-Glutamate (R04463, EC 6.3.5.3). Catalysed by phosphoribosylformylglycinamidine synthase subunit PurS: purL (AORI_7793); phosphoribosylformylglycinamidine synthase subunit PurQ / glutaminase: purL (AORI_7792); phosphoribosylformylglycinamidine synthase subunit PurL: purL (AORI_7789).
5) 2-(Formamido)-N1-(5'-phosphoribosyl)acetamidine <=> Aminoimidazole ribotide. ATP + 2-(Formamido)-N1-(5'-phosphoribosyl)acetamidine <=> ADP + Orthophosphate + Aminoimidazole ribotide (R04208, EC 6.3.3.1). Catalysed by phosphoribosylformylglycinamidine cyclo-ligase: purM (AORI_7776).
6) Aminoimidazole ribotide <=> 5-Carboxyamino-1-(5-phospho-D-ribosyl)imidazole. ATP + Aminoimidazole ribotide + HCO3- <=> ADP + Orthophosphate + 5-Carboxyamino-1-(5-phospho-D-ribosyl)imidazole (R07404, EC 6.3.4.18). Catalysed by 5-(carboxyamino)imidazole ribonucleotide synthase: purK (AORI_0980).
7) 5-Carboxyamino-1-(5-phospho-D-ribosyl)imidazole <=> 1-(5-Phospho-D-ribosyl)-5-amino-4-imidazolecarboxylate (R07405, EC 5.4.99.18). Catalysed by 5-(carboxyamino)imidazole ribonucleotide mutase: purE (AORI_0981).
8) 1-(5-Phospho-D-ribosyl)-5-amino-4-imidazolecarboxylate <=> 1-(5'-Phosphoribosyl)-5-amino-4-(N-succinocarboxamide)-imidazole. ATP + 1-(5-Phospho-D-ribosyl)-5-amino-4-imidazolecarboxylate + L-Aspartate <=> ADP + Orthophosphate + 1-(5'-Phosphoribosyl)-5-amino-4-(N-succinocarboxamide)-imidazole (R04591, EC 6.3.2.6). Catalysed by phosphoribosylaminoimidazole-succinocarboxamide synthase: purC (AORI_5746), purC (AORI_7803).
9) 1-(5'-Phosphoribosyl)-5-amino-4-(N-succinocarboxamide)-imidazole <=> 1-(5'-Phosphoribosyl)-5-amino-4-imidazolecarboxamide. 1-(5'-Phosphoribosyl)-5-amino-4-(N-succinocarboxamide)-imidazole <=> Fumarate + 1-(5'-Phosphoribosyl)-5-amino-4-imidazolecarboxamide (R04559, EC 4.3.2.2). Catalysed by adenylosuccinate lyase: purB (AORI_7811).
10) 1-(5'-Phosphoribosyl)-5-amino-4-imidazolecarboxamide <=> 1-(5'-Phosphoribosyl)-5-formamido-4-imidazolecarboxamide. 10-Formyltetrahydrofolate + 1-(5'-Phosphoribosyl)-5-amino-4-imidazolecarboxamide <=> Tetrahydrofolate + 1-(5'-Phosphoribosyl)-5-formamido-4-imidazolecarboxamide (R04560, EC 2.1.2.3). Catalysed by phosphoribosylaminoimidazolecarboxamide formyltransferase / IMP cyclohydrolase: purH (AORI_0800).
11) 1-(5'-Phosphoribosyl)-5-formamido-4-imidazolecarboxamide <=> IMP. IMP + H2O <=> 1-(5'-Phosphoribosyl)-5-formamido-4-imidazolecarboxamide (R01127, EC 3.5.4.10). Catalysed by phosphoribosylaminoimidazolecarboxamide formyltransferase / IMP cyclohydrolase: purH.

Glycolysis (Embden-Meyerhof pathway), glucose => pyruvate (module M00001, complete in this genome)
1) alpha-D-Glucose <=> alpha-D-Glucose 6-phosphate. ATP + alpha-D-Glucose <=> ADP + alpha-D-Glucose 6-phosphate (R01786, EC 2.7.1.2). Catalysed by glucokinase: glk (AORI_1696), glk (AORI_2415). Alternatively: Polyphosphate + alpha-D-Glucose <=> Polyphosphate + alpha-D-Glucose 6-phosphate (R02189, EC 2.7.1.63). Catalysed by polyphosphate glucokinase: ppgK (AORI_2584).
2) alpha-D-Glucose 6-phosphate <=> D-Fructose 6-phosphate. Reaction R13199 (pgi), as in step 9 of module M00004.
3) D-Fructose 6-phosphate <=> D-Fructose 1,6-bisphosphate. ATP + D-Fructose 6-phosphate <=> ADP + D-Fructose 1,6-bisphosphate (R00756, EC 2.7.1.11). Catalysed by ATP-dependent phosphofructokinase / diphosphate-dependent phosphofructokinase: pfk (AORI_2423).
4) D-Fructose 1,6-bisphosphate <=> Glycerone phosphate + D-Glyceraldehyde 3-phosphate (R01068, EC 4.1.2.13). Catalysed by fructose-bisphosphate aldolase, class II: fbaA (AORI_5186), fbaA (AORI_7850).
5) Glycerone phosphate <=> D-Glyceraldehyde 3-phosphate. D-Glyceraldehyde 3-phosphate <=> Glycerone phosphate (R01015, EC 5.3.1.1). Catalysed by triosephosphate isomerase (TIM): tpiA (AORI_2787).
6) D-Glyceraldehyde 3-phosphate <=> 3-Phospho-D-glyceroyl phosphate. D-Glyceraldehyde 3-phosphate + Orthophosphate + NAD+ <=> 3-Phospho-D-glyceroyl phosphate + NADH + H+ (R01061, EC 1.2.1.12). Catalysed by glyceraldehyde 3-phosphate dehydrogenase (phosphorylating): gapA (AORI_2785), gapA (AORI_4638).
7) 3-Phospho-D-glyceroyl phosphate <=> 3-Phospho-D-glycerate. ATP + 3-Phospho-D-glycerate <=> ADP + 3-Phospho-D-glyceroyl phosphate (R01512, EC 2.7.2.3). Catalysed by phosphoglycerate kinase: pgk (AORI_2786).
8) 3-Phospho-D-glycerate <=> 2-Phospho-D-glycerate. 2-Phospho-D-glycerate <=> 3-Phospho-D-glycerate (R01518, EC 5.4.2.11). Catalysed by 2,3-bisphosphoglycerate-dependent phosphoglycerate mutase: gpm (AORI_0463); 2,3-bisphosphoglycerate-dependent phosphoglycerate mutase: gpm (AORI_0166), gpm (AORI_5128), AORI_6953.
9) 2-Phospho-D-glycerate <=> Phosphoenolpyruvate. 2-Phospho-D-glycerate <=> Phosphoenolpyruvate + H2O (R00658, EC 4.2.1.11). Catalysed by enolase 1/2/3: eno (AORI_6996).
10) Phosphoenolpyruvate <=> Pyruvate. ATP + Pyruvate <=> ADP + Phosphoenolpyruvate (R00200, EC 2.7.1.40). Catalysed by pyruvate kinase: pyk (AORI_2431).

Cobalamin biosynthesis, aerobic, uroporphyrinogen III => precorrin 2 => cobyrinate a,c-diamide (module M00925, complete in this genome)
1) Uroporphyrinogen III <=> Precorrin 2. 2 S-Adenosyl-L-methionine + Uroporphyrinogen III <=> 2 S-Adenosyl-L-homocysteine + Precorrin 2 (R03194, EC 2.1.1.107). Catalysed by uroporphyrin-III C-methyltransferase / precorrin-2 dehydrogenase / sirohydrochlorin ferrochelatase: cysG (AORI_3713); uroporphyrinogen III methyltransferase / synthase: cobA (AORI_0485).
2) Precorrin 2 <=> Precorrin 3A. S-Adenosyl-L-methionine + Precorrin 2 <=> S-Adenosyl-L-homocysteine + Precorrin 3A + H+ (R03948, EC 2.1.1.130). Catalysed by precorrin-2 C20-methyltransferase / precorrin-3B C17-methyltransferase: cobI (AORI_1669).
3) Precorrin 3A <=> Precorrin 3B. Precorrin 3A + Oxygen + NADH + H+ <=> Precorrin 3B + NAD+ + H2O (R05217, EC 1.14.13.83). Catalysed by precorrin-3B synthase: cobG (AORI_1667).
4) Precorrin 3B <=> Precorrin 4. S-Adenosyl-L-methionine + Precorrin 3B <=> S-Adenosyl-L-homocysteine + Precorrin 4 (R05180, EC 2.1.1.131). Catalysed by precorrin-2 C20-methyltransferase / precorrin-3B C17-methyltransferase: cobI.
5) Precorrin 4 <=> Precorrin 5. S-Adenosyl-L-methionine + Precorrin 4 <=> S-Adenosyl-L-homocysteine + Precorrin 5 (R05181, EC 2.1.1.133). Catalysed by precorrin-4/cobalt-precorrin-4 C11-methyltransferase: cobM (AORI_1676).
6) Precorrin 5 <=> Precorrin 6X. Precorrin 6X + Acetate + S-Adenosyl-L-homocysteine <=> Precorrin 5 + S-Adenosyl-L-methionine + H2O (R05219, EC 2.1.1.152). Catalysed by precorrin-6A synthase: cobF (AORI_1819).
7) Precorrin 6X <=> Precorrin 6Y. Precorrin 6Y + NADP+ <=> Precorrin 6X + NADPH + H+ (R05150, EC 1.3.1.54). Catalysed by precorrin-6A/cobalt-precorrin-6A reductase: cobK (AORI_1674).
8) Precorrin 6Y <=> Precorrin 8X. 2 S-Adenosyl-L-methionine + Precorrin 6Y <=> 2 S-Adenosyl-L-homocysteine + Precorrin 8X + CO2 (R05149, EC 2.1.1.132). Catalysed by precorrin-6B C5,15-methyltransferase / cobalt-precorrin-6B C5,C15-methyltransferase: cobL (AORI_1677).
9) Precorrin 8X <=> Hydrogenobyrinate (R05177, EC 5.4.99.61). Catalysed by precorrin-8X/cobalt-precorrin-8 methylmutase: cobH (AORI_1668).
10) Hydrogenobyrinate <=> Hydrogenobyrinate a,c diamide. Hydrogenobyrinate + 2 L-Glutamine + 2 ATP + 2 H2O <=> Hydrogenobyrinate a,c diamide + 2 Orthophosphate + 2 L-Glutamate + 2 ADP (R05224, EC 6.3.5.9). Catalysed by cobyrinic acid a,c-diamide synthase: cobB (AORI_1680).
11) Hydrogenobyrinate a,c diamide <=> Cob(II)yrinate a,c diamide. Hydrogenobyrinate a,c diamide + Cobalt ion + ATP + H2O <=> Cob(II)yrinate a,c diamide + Orthophosphate + ADP + H+ (R05227, EC 6.6.1.2). Catalysed by cobaltochelatase CobN: cobN (AORI_1656); cobaltochelatase CobS: cobS (AORI_4752); cobaltochelatase CobT: cobT (AORI_4753).

Histidine biosynthesis, PRPP => histidine (module M00026, complete in this genome)
1) 5-Phospho-alpha-D-ribose 1-diphosphate <=> 1-(5-Phospho-D-ribosyl)-ATP. 1-(5-Phospho-D-ribosyl)-ATP + Diphosphate <=> ATP + 5-Phospho-alpha-D-ribose 1-diphosphate (R01071, EC 2.4.2.17). Catalysed by ATP phosphoribosyltransferase: hisG (AORI_3805).
2) 1-(5-Phospho-D-ribosyl)-ATP <=> Phosphoribosyl-AMP. 1-(5-Phospho-D-ribosyl)-ATP + H2O <=> Phosphoribosyl-AMP + Diphosphate (R04035, EC 3.6.1.31). Catalysed by phosphoribosyl-ATP pyrophosphohydrolase: hisE (AORI_3804).
3) Phosphoribosyl-AMP <=> 5-(5-Phospho-D-ribosylaminoformimino)-1-(5-phosphoribosyl)-imidazole-4-carboxamide. Phosphoribosyl-AMP + H2O <=> 5-(5-Phospho-D-ribosylaminoformimino)-1-(5-phosphoribosyl)-imidazole-4-carboxamide (R04037, EC 3.5.4.19). Catalysed by phosphoribosyl-AMP cyclohydrolase: hisI (AORI_5640).
4) 5-(5-Phospho-D-ribosylaminoformimino)-1-(5-phosphoribosyl)-imidazole-4-carboxamide <=> N-(5'-Phospho-D-1'-ribulosylformimino)-5-amino-1-(5''-phospho-D-ribosyl)-4-imidazolecarboxamide (R04640, EC 5.3.1.16). Catalysed by phosphoribosyl isomerase A: hisA (AORI_5653).
5) N-(5'-Phospho-D-1'-ribulosylformimino)-5-amino-1-(5''-phospho-D-ribosyl)-4-imidazolecarboxamide <=> D-erythro-1-(Imidazol-4-yl)glycerol 3-phosphate. N-(5'-Phospho-D-1'-ribulosylformimino)-5-amino-1-(5''-phospho-D-ribosyl)-4-imidazolecarboxamide + L-Glutamine <=> D-erythro-1-(Imidazol-4-yl)glycerol 3-phosphate + 1-(5'-Phosphoribosyl)-5-amino-4-imidazolecarboxamide + L-Glutamate (R04558, EC 4.3.2.10). Catalysed by imidazole glycerol-phosphate synthase subunit HisF: hisF (AORI_5642); imidazole glycerol-phosphate synthase subunit HisH: hisH (AORI_5654).
6) D-erythro-1-(Imidazol-4-yl)glycerol 3-phosphate <=> 3-(Imidazol-4-yl)-2-oxopropyl phosphate. D-erythro-1-(Imidazol-4-yl)glycerol 3-phosphate <=> 3-(Imidazol-4-yl)-2-oxopropyl phosphate + H2O (R03457, EC 4.2.1.19). Catalysed by imidazoleglycerol-phosphate dehydratase: hisB (AORI_5671).
7) 3-(Imidazol-4-yl)-2-oxopropyl phosphate <=> L-Histidinol phosphate. L-Histidinol phosphate + 2-Oxoglutarate <=> 3-(Imidazol-4-yl)-2-oxopropyl phosphate + L-Glutamate (R03243, EC 2.6.1.9). Catalysed by histidinol-phosphate aminotransferase: hisC (AORI_0295), hisC (AORI_1681), hisC (AORI_5672).
8) L-Histidinol phosphate <=> L-Histidinol. L-Histidinol phosphate + H2O <=> L-Histidinol + Orthophosphate (R03013, EC 3.1.3.15). Catalysed by histidinol-phosphatase: suhB (AORI_0963).
9) L-Histidinol <=> L-Histidinal. L-Histidinol + NAD+ <=> L-Histidinal + NADH + H+ (R03012, EC 1.1.1.23). Catalysed by histidinol dehydrogenase: hisD (AORI_5673).
10) L-Histidinal <=> L-Histidine. L-Histidinal + H2O + NAD+ <=> L-Histidine + NADH + H+ (R01163, EC 1.1.1.23). Catalysed by histidinol dehydrogenase: hisD.

Lysine biosynthesis, succinyl-DAP pathway, aspartate => lysine (module M00016, complete in this genome)
1) L-Aspartate <=> 4-Phospho-L-aspartate. ATP + L-Aspartate <=> ADP + 4-Phospho-L-aspartate (R00480, EC 2.7.2.4). Catalysed by aspartate kinase: lysC (AORI_4036), lysC (AORI_7655).
2) 4-Phospho-L-aspartate <=> L-Aspartate 4-semialdehyde. L-Aspartate 4-semialdehyde + Orthophosphate + NADP+ <=> 4-Phospho-L-aspartate + NADPH + H+ (R02291, EC 1.2.1.11). Catalysed by aspartate-semialdehyde dehydrogenase: asd (AORI_7654).
3) L-Aspartate 4-semialdehyde <=> (2S,4S)-4-Hydroxy-2,3,4,5-tetrahydrodipicolinate. L-Aspartate 4-semialdehyde + Pyruvate <=> (2S,4S)-4-Hydroxy-2,3,4,5-tetrahydrodipicolinate + H2O (R10147, EC 4.3.3.7). Catalysed by 4-hydroxy-tetrahydrodipicolinate synthase: dapA (AORI_2248), dapA (AORI_3983), dapA (AORI_7725).
4) (2S,4S)-4-Hydroxy-2,3,4,5-tetrahydrodipicolinate <=> 2,3,4,5-Tetrahydrodipicolinate. 2,3,4,5-Tetrahydrodipicolinate + NAD+ + H2O <=> (2S,4S)-4-Hydroxy-2,3,4,5-tetrahydrodipicolinate + NADH + H+ (R04198, EC 1.17.1.8). Catalysed by 4-hydroxy-tetrahydrodipicolinate reductase: dapB (AORI_2237). Alternatively: 2,3,4,5-Tetrahydrodipicolinate + NADP+ + H2O <=> (2S,4S)-4-Hydroxy-2,3,4,5-tetrahydrodipicolinate + NADPH + H+ (R04199, EC 1.17.1.8). Catalysed by 4-hydroxy-tetrahydrodipicolinate reductase: dapB.
5) 2,3,4,5-Tetrahydrodipicolinate <=> N-Succinyl-2-L-amino-6-oxoheptanedioate. Succinyl-CoA + 2,3,4,5-Tetrahydrodipicolinate + H2O <=> CoA + N-Succinyl-2-L-amino-6-oxoheptanedioate (R04365, EC 2.3.1.117). Catalysed by 2,3,4,5-tetrahydropyridine-2,6-dicarboxylate N-succinyltransferase: dapD (AORI_1018).
6) N-Succinyl-2-L-amino-6-oxoheptanedioate <=> N-Succinyl-LL-2,6-diaminoheptanedioate. N-Succinyl-LL-2,6-diaminoheptanedioate + 2-Oxoglutarate <=> N-Succinyl-2-L-amino-6-oxoheptanedioate + L-Glutamate (R04475, EC 2.6.1.17). Catalysed by acetylornithine/N-succinyldiaminopimelate aminotransferase: argD (AORI_5056); N-succinyldiaminopimelate aminotransferase: dapC (AORI_0436).
7) N-Succinyl-LL-2,6-diaminoheptanedioate <=> LL-2,6-Diaminoheptanedioate. N-Succinyl-LL-2,6-diaminoheptanedioate + H2O <=> Succinate + LL-2,6-Diaminoheptanedioate (R02734, EC 3.5.1.18). Catalysed by succinyl-diaminopimelate desuccinylase: dapE (AORI_1020), dapE (AORI_5316).
8) LL-2,6-Diaminoheptanedioate <=> meso-2,6-Diaminoheptanedioate (R02735, EC 5.1.1.7). Catalysed by diaminopimelate epimerase: dapF (AORI_2354).
9) meso-2,6-Diaminoheptanedioate <=> L-Lysine. meso-2,6-Diaminoheptanedioate <=> L-Lysine + CO2 (R00451, EC 4.1.1.20). Catalysed by diaminopimelate decarboxylase: lysA (AORI_6196), lysA (AORI_6587), lysA (AORI_7726).

Cobalamin biosynthesis, cobyrinate a,c-diamide => cobalamin (module M00122, complete in this genome)
1) Cob(II)yrinate a,c diamide <=> Adenosyl cobyrinate a,c diamide. 2 ATP + 2 Cob(II)yrinate a,c diamide + [Reduced NADPH---hemoprotein reductase] <=> 2 Triphosphate + 2 Adenosyl cobyrinate a,c diamide + [Oxidized NADPH---hemoprotein reductase] (R12184, EC 2.5.1.17). Catalysed by cob(I)alamin adenosyltransferase: cobA (AORI_6555); cob(I)alamin adenosyltransferase: cobO (AORI_1679).
2) Adenosyl cobyrinate a,c diamide <=> Adenosyl cobyrinate hexaamide. Adenosyl cobyrinate a,c diamide + 4 L-Glutamine + 4 ATP + 4 H2O <=> Adenosyl cobyrinate hexaamide + 4 L-Glutamate + 4 Orthophosphate + 4 ADP (R05225, EC 6.3.5.10). Catalysed by adenosylcobyric acid synthase: cobQ (AORI_1689).
3) Adenosyl cobyrinate hexaamide <=> Adenosyl cobinamide. ATP + Adenosyl cobyrinate hexaamide + (R)-1-Aminopropan-2-ol <=> ADP + Orthophosphate + Adenosyl cobinamide (R07302, EC 6.3.1.10). Catalysed by adenosylcobinamide-phosphate synthase: cobD (AORI_1159), cobD (AORI_1688).
4) Adenosyl cobinamide <=> Adenosyl cobinamide phosphate. Adenosyl cobinamide + ATP <=> Adenosyl cobinamide phosphate + ADP (R05221, EC 2.7.1.156). Catalysed by adenosylcobinamide kinase / adenosylcobinamide-phosphate guanylyltransferase: cobP (AORI_1687). Alternatively: Adenosyl cobinamide + GTP <=> Adenosyl cobinamide phosphate + GDP (R06558, EC 2.7.1.156). Catalysed by adenosylcobinamide kinase / adenosylcobinamide-phosphate guanylyltransferase: cobP.
Alternative to steps 3-4: Adenosyl cobyrinate hexaamide <=> Adenosyl cobinamide phosphate. Adenosyl cobyrinate hexaamide + D-1-Aminopropan-2-ol O-phosphate + ATP <=> Adenosyl cobinamide phosphate + ADP + Orthophosphate (R06529, EC 6.3.1.10). Catalysed by adenosylcobinamide-phosphate synthase: cobD.
5) Adenosyl cobinamide phosphate <=> Adenosine-GDP-cobinamide. Adenosyl cobinamide phosphate + GTP <=> Adenosine-GDP-cobinamide + Diphosphate (R05222, EC 2.7.7.62). Catalysed by adenosylcobinamide kinase / adenosylcobinamide-phosphate guanylyltransferase: cobP.
